CoA synthesis in Lactobacillus iners LEAF 2052A d
Subsystem of AGORA2 Lactobacillus iners LEAF 2052A d, a genome-scale metabolic model of Lactobacillus iners LEAF 2052A d, version 2.01. It holds 8 reactions and 6 genes.
Reactions are grouped by the subsystem they have in other AGORA2 strains.

- apoprotein + CoA → acyl carrier protein + H+ + adenosine 3,5-bismonophosphate(4-) in the cytoplasm. acyl-carrier protein synthase (EC 2.7.8.7), encoded by HMPREF9217_RS05655.
- ATP + (R)-Pantothenate → D-4-Phosphopantothenate + ADP + H+ in the cytoplasm. Pantothenate Kinase (EC 2.7.1.33), encoded by 879302.3.302_7.peg.
- D-4-Phosphopantothenate + ATP + L-cysteine → N-((R)-4-Phosphopantothenoyl)-L-cysteine + AMP + H+ + Diphosphate in the cytoplasm. Phosphopantothenate-Cysteine Ligase (EC 6.3.2.-, 6.3.2.5), encoded by HMPREF9217_RS05550.
- N-((R)-4-Phosphopantothenoyl)-L-cysteine + H+ → CO2 + Pantetheine 4-phosphate in the cytoplasm. Phosphopantothenoylcysteine Decarboxylase (EC 4.1.1.36), encoded by 879302.3.1066.peg.
- ATP + H+ + Pantetheine 4-phosphate → Dephospho-CoA + Diphosphate in the cytoplasm. Phosphopantetheine Adenylyltransferase (Ec 2.7.7.3), encoded by 879302.3.755_15.peg.
- ATP + Dephospho-CoA → ADP + CoA + H+ in the cytoplasm. Dephospho Coenzyme A Kinase (EC 2.7.1.24), encoded by 879302.3.1030_12.peg.
- ATP + pantetheine ⇌ ADP + H+ + Pantetheine 4-phosphate in the cytoplasm. ATP:Pantothenate 4-Phosphotransferase (EC 2.7.1.33), encoded by 879302.3.302_7.peg.
- D-4-Phosphopantothenate + CTP + L-cysteine → N-((R)-4-Phosphopantothenoyl)-L-cysteine + CMP + H+ + Diphosphate in the cytoplasm. (R)-4-Phosphopantothenate:L-Cysteine Ligase Ec:6.3.2.5, encoded by 879302.3.1066.peg.

Genes: HMPREF9217_RS05655, 879302.3.1030_12.peg, 879302.3.302_7.peg, 879302.3.1066.peg, HMPREF9217_RS05550, 879302.3.755_15.peg